One subsystem of AGORA 1.03 Bacteroides sp. 1_1_6, a genome-scale metabolic model of Bacteroides sp. 1_1_6: 15 reactions and 19 genes.

- 2 ATP + L-glutamine + H2O + Bicarbonate => 2 ADP + Carbamoyl phosphate + L-glutamate(1-) + 2 H+ + phosphate in the cytosol. Carbamoyl-Phosphate Synthase (Glutamine-Hydrolysing) (EC 6.3.5.5), encoded by 469586.3.peg.2557 or (469586.3.peg.988 and 469586.3.peg.989).
- L-aspartate(1-) + Carbamoyl phosphate => N-Carbamoyl-L-aspartate + H+ + phosphate in the cytosol. aspartate carbamoyltransferase (EC 2.1.3.2), encoded by 469586.3.peg.725.
- (S)-dihydroorotate + H2O <=> N-Carbamoyl-L-aspartate + H+ in the cytosol. Dihydroorotase (EC 3.5.2.3), encoded by 469586.3.peg.378.
- ATP + L-glutamine + H2O + UTP => ADP + CTP + L-glutamate(1-) + 2 H+ + phosphate in the cytosol. CTP Synthase (Glutamine) (EC 6.3.4.2), encoded by 469586.3.peg.954.
- (S)-dihydroorotate + Ubiquinone-8 => Orotate + Ubiquinol-8 in the cytosol. dihydoorotic acid dehydrogenase (quinone8), encoded by 469586.3.peg.457 or (469586.3.peg.587 and 469586.3.peg.588).
- Orotate + 5-Phospho-alpha-D-ribose 1-diphosphate => Orotidine 5-phosphate + Diphosphate in the cytosol. Orotidine-5-phosphate pyrophosphate phosphoribosyltransferase, encoded by 469586.3.peg.3529.
- H+ + Orotidine 5-phosphate => CO2 + UMP in the cytosol. Orotidine-5-Phosphate Decarboxylase (EC 4.1.1.23), encoded by 469586.3.peg.2197.
- (S)-dihydroorotate + Menaquinone 8 => Menaquinol 8 + Orotate in the cytosol. dihydroorotic acid (menaquinone-8), encoded by 469586.3.peg.587 and 469586.3.peg.588.
- (S)-dihydroorotate + Fumarate => Orotate + Succinate in the cytosol. Fumarate dependent DHORD (EC 1.3.98.1), encoded by 469586.3.peg.457.
- (S)-dihydroorotate + O2 => Hydrogen peroxide + Orotate in the cytosol. (S)-Dihydroorotateoxygen oxidoreductase (EC 1.3.99.11), encoded by 469586.3.peg.457 or (469586.3.peg.587 and 469586.3.peg.588).
- ATP + Uridine => ADP + H+ + UMP in the cytosol. Uridine Kinase (ATP:Uridine) (EC 2.7.1.213, 2.7.1.48), encoded by 469586.3.peg.3964 or 469586.3.peg.4668.
- GTP + Uridine => GDP + H+ + UMP in the cytosol. uridine kinase (GTP:Uridine) (EC 2.7.1.48), encoded by 469586.3.peg.3964 or 469586.3.peg.4668.
- ITP(3-) + Uridine => H+ + IDP(3-) + UMP in the cytosol. Urik3 (EC 2.7.1.48), encoded by 469586.3.peg.3964 or 469586.3.peg.4668.
- dTTP + Uridine => dTDP + H+ + UMP in the cytosol. uridine kinase (dTTP:Uridine), no gene assigned.
- alpha-D-Ribose 5-phosphate + uracil <=> H2O + Pseudouridine 5-phosphate in the cytosol. yUMP synthetase, encoded by (469586.3.peg.1882 and 469586.3.peg.2166) or (469586.3.peg.2552 and 469586.3.peg.2655 and 469586.3.peg.3510 and 469586.3.peg.894).

Genes: 469586.3.peg.725, 469586.3.peg.2557, 469586.3.peg.988, 469586.3.peg.989, 469586.3.peg.954, 469586.3.peg.457, 469586.3.peg.587, 469586.3.peg.588, 469586.3.peg.378, 469586.3.peg.2197, 469586.3.peg.3529, 469586.3.peg.3964, 469586.3.peg.4668, 469586.3.peg.1882, 469586.3.peg.2166, 469586.3.peg.2552, 469586.3.peg.2655, 469586.3.peg.3510, 469586.3.peg.894

Subsystem: Pyrimidine synthesis